peptidoglycan maturation (meso-diaminopimelate containing) in an organism or community that the file does not name
Subsystem of GCA_003315195.1 (dienerlab/2026_strain_course), a genome-scale metabolic model of an organism or community that the file does not name. It holds 5 reactions and 3 genes.

1. murein D,D-carboxypeptidase (murein5p5p) (periplasm), EC 3.4.16.4
   H2O + two linked disacharide pentapeptide murein units (uncrosslinked, middle of chain) <-> D-Alanine + two linked disacharide pentapeptide and tetrapeptide murein units (uncrosslinked, middle of chain)  (cytosol)
   Genes: QNRV01000002_1_190 or QNRV01000002_1_42 or QNRV01000003_1_102

2. murein D,D-carboxypeptidase (murein5px4p) (periplasm), EC 3.4.16.4
   D-Alanine + two disacharide linked murein units, tetrapeptide corsslinked tetrapeptide (A2pm->D-ala) (middle of chain) -> H2O + two disacharide linked murein units, pentapeptide crosslinked tetrapeptide (A2pm->D-ala) (middle of chain)  (cytosol)
   Genes: QNRV01000002_1_190 or QNRV01000002_1_42 or QNRV01000003_1_102

3. murein D,D-carboxypeptidase (murein5px4px4p) (periplasm), EC 3.4.16.4
   D-Alanine + three disacharide linked murein units (tetrapeptide crosslinked tetrapeptide (A2pm->D-ala) & tetrapeptide corsslinked tetrapeptide (A2pm->D-ala)) (middle of chain) -> H2O + three disacharide linked murein units (pentapeptide crosslinked tetrapeptide (A2pm->D-ala) tetrapeptide corsslinked tetrapeptide (A2pm->D-ala)) (middle of chain)  (cytosol)
   Genes: QNRV01000002_1_190 or QNRV01000002_1_42 or QNRV01000003_1_102

4. murein D,D-carboxypeptidase (murein5p4p) (periplasm), EC 3.4.16.4
   H2O + two linked disacharide pentapeptide and tetrapeptide murein units (uncrosslinked, middle of chain) <-> D-Alanine + two linked disacharide tetrapeptide murein units (uncrosslinked, middle of chain)  (cytosol)
   Genes: QNRV01000002_1_190 or QNRV01000002_1_42 or QNRV01000003_1_102

5. murein D,D-carboxypeptidase (murein5p3p) (periplasm), EC 3.4.16.4
   H2O + two linked disacharide pentapeptide and tripeptide murein units (uncrosslinked, middle of chain) <-> D-Alanine + two linked disacharide tetrapeptide and tripeptide murein units (uncrosslinked, middle of chain)  (cytosol)
   Genes: QNRV01000002_1_190 or QNRV01000002_1_42 or QNRV01000003_1_102